AGORA 1.03 Sphingomonas paucimobilis HER1398: Nucleotide salvage pathway
Organism: Sphingomonas paucimobilis HER1398
4 reactions and 5 genes.

- Adenine + 5-Phospho-alpha-D-ribose 1-diphosphate -> AMP + Diphosphate in the cytosol. Adenine Phosphoribosyltransferase (EC 2.4.2.7, 2.4.2.8), encoded by g.210585.CDS.330.
- Guanine + 5-Phospho-alpha-D-ribose 1-diphosphate -> GMP + Diphosphate in the cytosol. Guanine Phosphoribosyltransferase (EC 2.4.2.22, 2.4.2.7, 2.4.2.8), encoded by g.210585.CDS.564.
- Hypoxanthine + 5-Phospho-alpha-D-ribose 1-diphosphate -> IMP + Diphosphate in the cytosol. Hypoxanthine Phosphoribosyltransferase (Hypoxanthine) (EC 2.4.2.8), encoded by g.210585.CDS.564.
- 5-Phospho-alpha-D-ribose 1-diphosphate + uracil -> Diphosphate + UMP in the cytosol. uracil phosphoribosyltransferase (EC 2.4.2.9), encoded by (g.210585.CDS.1002 or g.210585.CDS.3537 or g.210585.CDS.628) and (g.210585.CDS.628 or g.210585.CDS.3537).

Genes: g.210585.CDS.330, g.210585.CDS.564, g.210585.CDS.1002, g.210585.CDS.3537, g.210585.CDS.628